Cardiolipin Biosynthesis CL(20:0/20:0/20:4(5Z,8Z,11Z,14Z)/20:4(8Z,11Z,14Z,17Z)) (SMP0099932, PW100955)

Organism: Drosophila melanogaster
Category: Metabolic

Summary:
Cardiolipin (CL) is an important component of the inner mitochondrial membrane where it constitutes about 20% of the total lipid composition. It is essential for the optimal function of numerous enzymes that are involved in mitochondrial energy metabolism (Wikipedia). Cardiolipin biosynthesis occurs mainly in the mitochondria, but there also exists an alternative synthesis route for CDP-diacylglycerol that takes place in the endoplasmic reticulum. This second route may supplement this pathway. All membrane-localized enzymes are coloured dark green in the image. First, dihydroxyacetone phosphate (or glycerone phosphate) from glycolysis is used by the cytosolic enzyme glycerol-3-phosphate dehydrogenase [NAD(+)] to synthesize sn-glycerol 3-phosphate. Second, the mitochondrial outer membrane enzyme glycerol-3-phosphate acyltransferase esterifies an acyl-group to the sn-1 position of sn-glycerol 3-phosphate to form 1-acyl-sn-glycerol 3-phosphate (lysophosphatidic acid or LPA). Third, the enzyme 1-acyl-sn-glycerol-3-phosphate acyltransferase converts LPA into phosphatidic acid (PA or 1,2-diacyl-sn-glycerol 3-phosphate) by esterifying an acyl-group to the sn-2 position of the glycerol backbone. PA is then transferred to the inner mitochondrial membrane to continue cardiolipin synthesis. Fourth, magnesium-dependent phosphatidate cytidylyltransferase catalyzes the conversion of PA into CDP-diacylglycerol. Fifth, CDP-diacylglycerol--glycerol-3-phosphate 3-phosphatidyltransferase synthesizes phosphatidylglycerophosphate (PGP). Sixth, phosphatidylglycerophosphatase and protein-tyrosine phosphatase dephosphorylates PGP to form phosphatidylglycerol (PG). Last, cardiolipin synthase catalyzes the synthesis of cardiolipin by transferring a phosphatidyl group from a second CDP-diacylglycerol to PG. It requires a divalent metal cation cofactor.

Steps:
1. NADH + Dihydroxyacetone phosphate + Hydrogen Ion => NAD + Glycerol 3-phosphate; enzyme: Glycerol-3-phosphate dehydrogenase [NAD(+)], cytoplasmic (Gpdh)
2. Eicosanoyl-CoA + Glycerol 3-phosphate => Coenzyme A + LPA(20:0/0:0); enzyme: BcDNA.GH07066 (mino)
3. Eicosanoyl-CoA + LPA(20:0/0:0) => Coenzyme A + PA(20:0/20:0); enzyme: 1-acyl-sn-glycerol-3-phosphate acyltransferase (Agpat1)
4. Transport: PA(20:0/20:0) [Mitochondrial Outer Membrane] => PA(20:0/20:0) [Mitochondrial Inner Membrane]
5. Cytidine triphosphate + PA(20:0/20:0) => CDP-DG(20:0/20:0) + Pyrophosphate; enzyme: Phosphatidate cytidylyltransferase (CdsA-RA); EC 2.7.7.41
6. CDP-DG(20:0/20:0) + Glycerol 3-phosphate => Cytidine monophosphate + PGP(20:0/20:0); enzyme: CDP-diacylglycerol--glycerol-3-phosphate 3-phosphatidyltransferase (PL D); EC 2.7.8.5
7. Water + PGP(20:0/20:0) => PG(20:0/20:0) + Phosphate; enzyme: Phosphatidylglycerophosphatase and protein-tyrosine phosphatase 1 (PTPMT1)
8. PG(20:0/20:0) + CDP-DG(20:4(5Z,8Z,11Z,14Z)/20:4(8Z,11Z,14Z,17Z)) => Cytidine monophosphate + CL(20:0/20:0/20:4(5Z,8Z,11Z,14Z)/20:4(8Z,11Z,14Z,17Z)); enzyme: Probable cardiolipin synthase (CMP-forming) (CLS)

Linked pathways:
Glycolysis via Dihydroxyacetone phosphate

Proteins:
Phosphatidate cytidylyltransferase (CdsA-RA, B6IDT4); BcDNA.GH07066 (mino, Q9Y137); 1-acyl-sn-glycerol-3-phosphate acyltransferase (Agpat1, Q9VYJ4); Glycerol-3-phosphate dehydrogenase [NAD(+)], cytoplasmic (Gpdh, Q9VML0); CDP-diacylglycerol--glycerol-3-phosphate 3-phosphatidyltransferase (PL D, Q9VE36); Phosphatidylglycerophosphatase and protein-tyrosine phosphatase 1 (PTPMT1, Q9VCI6); Probable cardiolipin synthase (CMP-forming) (CLS, Q9VBN4)

Metabolites:
CDP-DG(20:0/20:0); CDP-DG(20:4(5Z,8Z,11Z,14Z)/20:4(8Z,11Z,14Z,17Z)); CL(20:0/20:0/20:4(5Z,8Z,11Z,14Z)/20:4(8Z,11Z,14Z,17Z)); Coenzyme A; Cytidine monophosphate; Cytidine triphosphate; Dihydroxyacetone phosphate; Eicosanoyl-CoA; Glycerol 3-phosphate; Hydrogen Ion; LPA(20:0/0:0); NAD; NADH; PA(20:0/20:0); PG(20:0/20:0); PGP(20:0/20:0); Phosphate; Pyrophosphate; Water